One subsystem of Path2Models BMID000000142182, a genome-scale metabolic model of Mesorhizobium australicum (strain LMG 24608 / HAMBI 3006 / WSM2073): 25 reactions and 22 genes.
The model assigns no subsystems; reactions are grouped by the KEGG pathway of their KEGG reaction, so a group may be only a fragment of its pathway. Arrows are two-way because the pipeline did not curate directions.

1. 5,10-Methylenetetrahydrofolate:dUMP C-methyltransferase, EC 2.1.1.45
   (6R)-5,10-methylenetetrahydrofolate + dUMP ⇌ dTMP + dihydrofolate(2-)  (intracellular)
   Genes: MESAU_RS16940

2. 5,6,7,8-tetrahydrofolate:NAD+ oxidoreductase, EC 1.5.1.3
   H(+) + NADH(2-) + dihydrofolate(2-) ⇌ (6S)-5,6,7,8-tetrahydrofolate + NAD(+)  (intracellular)
   Genes: MESAU_RS16980

3. dihydrofolate:NAD+ oxidoreductase, EC 1.5.1.3
   H(+) + NADH(2-) + folate ⇌ dihydrofolate(2-) + NAD(+)  (intracellular)
   Genes: MESAU_RS16980

4. 5,6,7,8-tetrahydrofolate:NADP+ oxidoreductase, EC 1.5.1.3
   H(+) + dihydrofolate(2-) + NADPH ⇌ NADP(+) + (6S)-5,6,7,8-tetrahydrofolate  (intracellular)
   Genes: MESAU_RS16980

5. dihydrofolate:NADP+ oxidoreductase, EC 1.5.1.3
   H(+) + NADPH + folate ⇌ dihydrofolate(2-) + NADP(+)  (intracellular)
   Genes: MESAU_RS16980

6. 5-methyltetrahydrofolate:NADP+ oxidoreductase, EC 1.5.1.20, 1.7.99.5
   H(+) + (6R)-5,10-methylenetetrahydrofolate + NADPH ⇌ 5-methyltetrahydrofolate(2-) + NADP(+)  (intracellular)
   Genes: MESAU_RS04650 or metF

7. 5-Methyltetrahydrofolate:L-homocysteine S-methyltransferase, EC 2.1.1.13, 2.1.1.14
   L-methionine zwitterion + (6S)-5,6,7,8-tetrahydrofolate ⇌ homocysteine zwitterion + 5-methyltetrahydrofolate(2-)  (intracellular)
   Genes: MESAU_RS17735 or bmt

8. 5-methyltetrahydrofolate:NAD+ oxidoreductase, EC 1.5.1.20
   H(+) + NADH(2-) + (6R)-5,10-methylenetetrahydrofolate ⇌ 5-methyltetrahydrofolate(2-) + NAD(+)  (intracellular)
   Genes: MESAU_RS04650 or metF

9. 5-methyltetrahydrofolate:ferredoxin oxidoreductase, EC 1.5.7.1
   2 H(+) + 2 reduced ferredoxin + (6R)-5,10-methylenetetrahydrofolate ⇌ 2 oxidized ferredoxin + 5-methyltetrahydrofolate(2-)  (intracellular)
   Genes: MESAU_RS04650 or metF

10. 5,6,7,8-tetrahydrofolate:NAD+ oxidoreductase, EC 1.5.1.3
   2 H(+) + 2 NADH(2-) + folate ⇌ (6S)-5,6,7,8-tetrahydrofolate + 2 NAD(+)  (intracellular)
   Genes: MESAU_RS16980

11. 5,10-methylenetetrahydrofolate:NAD+ oxidoreductase, EC 1.5.1.15, 1.5.1.5
   (6R)-5,10-methylenetetrahydrofolate + NAD(+) ⇌ NADH(2-) + (6R)-5,10-methenyltetrahydrofolate  (intracellular)
   Genes: folD or MESAU_RS13000

12. R04326, EC 2.1.2.2
   H2O + N(1)-(5-phospho-D-ribosyl)glycinamide(1-) + (6R)-5,10-methenyltetrahydrofolate ⇌ 2 H(+) + N(2)-formyl-N(1)-(5-phospho-D-ribosyl)glycinamide(2-) + (6S)-5,6,7,8-tetrahydrofolate  (intracellular)
   Genes: purN

13. 10-Formyltetrahydrofolate:5'-phosphoribosylglycinamide formyltransferase, EC 2.1.2.2
   H(+) + N(2)-formyl-N(1)-(5-phospho-D-ribosyl)glycinamide(2-) + (6S)-5,6,7,8-tetrahydrofolate ⇌ 10-formyltetrahydrofolate(2-) + N(1)-(5-phospho-D-ribosyl)glycinamide(1-)  (intracellular)
   Genes: purN or purH or MESAU_RS10560

14. 10-Formyltetrahydrofolate:5'-phosphoribosyl-5-amino-4-imidazolecarboxamide formyltransferase, EC 2.1.2.3
   10-formyltetrahydrofolate(2-) + 5-amino-1-(5-phospho-D-ribosyl)imidazole-4-carboxamide(2-) ⇌ 5-formamido-1-(5-phospho-D-ribosyl)imidazole-4-carboxamide(2-) + (6S)-5,6,7,8-tetrahydrofolate  (intracellular)
   Genes: purH or MESAU_RS10560 or purN

15. 5,10-Methylenetetrahydrofolate:glycine hydroxymethyltransferase, EC 2.1.2.1
   (6R)-5,10-methylenetetrahydrofolate + H2O + glycine ⇌ L-serine + (6S)-5,6,7,8-tetrahydrofolate  (intracellular)
   Genes: glyA or glyA or MESAU_RS27715 or MESAU_RS03345 or MESAU_RS04645 or MESAU_RS07295 or gcvT or MESAU_RS25470 or MESAU_RS25550

16. S-aminomethyldihydrolipoylprotein:(6S)-tetrahydrofolate aminomethyltransferase (ammonia-forming), EC 2.1.2.10
   NH4(+) + dihydrolipoylprotein + (6R)-5,10-methylenetetrahydrofolate ⇌ (6S)-5,6,7,8-tetrahydrofolate + S(8)-aminomethyldihydrolipoylprotein  (intracellular)
   Genes: MESAU_RS03345 or MESAU_RS04645 or MESAU_RS07295 or gcvT or MESAU_RS25470 or MESAU_RS25550 or glyA or glyA or MESAU_RS27715

17. 10-Formyltetrahydrofolate:L-methionyl-tRNA N-formyltransferase, EC 2.1.2.9
   (6S)-5,6,7,8-tetrahydrofolate + N-formylmethionyl-tRNA(fMet) ⇌ 10-formyltetrahydrofolate(2-) + Met-tRNA(Met)  (intracellular)
   Genes: fmt

18. 5,10-Methenyltetrahydrofolate 5-hydrolase (decyclizing), EC 3.5.4.9, 6.3.4.3
   H2O + (6R)-5,10-methenyltetrahydrofolate ⇌ H(+) + 10-formyltetrahydrofolate(2-)  (intracellular)
   Genes: folD or MESAU_RS13000

19. Formate:tetrahydrofolate ligase (ADP-forming), EC 3.5.4.9, 6.3.4.3
   ATP + formate + (6S)-5,6,7,8-tetrahydrofolate ⇌ 10-formyltetrahydrofolate(2-) + ADP + phosphate  (intracellular)
   Genes: MESAU_RS10560 or purH or purN

20. 5,6,7,8-tetrahydrofolate:NADP+ oxidoreductase, EC 1.5.1.3
   2 H(+) + 2 NADPH + folate ⇌ 2 NADP(+) + (6S)-5,6,7,8-tetrahydrofolate  (intracellular)
   Genes: MESAU_RS16980

21. 5,10-methylenetetrahydrofolate:NADP+ oxidoreductase, EC 1.5.1.5
   (6R)-5,10-methylenetetrahydrofolate + NADP(+) ⇌ (6R)-5,10-methenyltetrahydrofolate + NADPH  (intracellular)
   Genes: folD or MESAU_RS13000

22. 5-Formyltetrahydrofolate cyclo-ligase (ADP-forming), EC 6.3.3.2
   H(+) + ATP + 5-Formyltetrahydrofolate ⇌ H(+) + (6R)-5,10-methenyltetrahydrofolate + ADP + phosphate  (intracellular)
   Genes: MESAU_RS06345

23. S-Aminomethyldihydrolipoylprotein:(6S)-tetrahydrofolate aminomethyltransferase (ammonia-forming), EC 2.1.2.10
   H2O + (6R)-5,10-methenyltetrahydrofolate ⇌ H(+) + 5-Formyltetrahydrofolate  (intracellular)
   Genes: MESAU_RS03345 or MESAU_RS04645 or MESAU_RS07295 or gcvT or MESAU_RS25470 or MESAU_RS25550

24. 5-Formiminotetrahydrofolate:L-glutamate N-formiminotransferase, EC 2.1.2.5, 4.3.1.4
   L-glutamate + 5-formimidoyltetrahydrofolate(2-) ⇌ N-formimidoyl-L-glutamate(1-) + (6S)-5,6,7,8-tetrahydrofolate  (intracellular)
   Genes: hutG

25. 5,10-Methylenetetrahydrofolate:D-alanine 2-hydroxymethyltransferase, EC 2.1.2.7
   D-alanine zwitterion + (6R)-5,10-methylenetetrahydrofolate + H2O ⇌ 2-methylserine zwitterion + (6S)-5,6,7,8-tetrahydrofolate  (intracellular)
   Genes: MESAU_RS03345 or MESAU_RS04645 or glyA or MESAU_RS07295 or gcvT or glyA or MESAU_RS25470 or MESAU_RS25550 or MESAU_RS27715

Subsystem: One carbon pool by folate